Glycolysis/gluconeogenesis in Klebsiella oxytoca 10 5248
Subsystem of AGORA2 Klebsiella oxytoca 10 5248, a genome-scale metabolic model of Klebsiella oxytoca 10 5248, version 2.01. It holds 35 reactions and 64 genes.
Reactions are grouped by the subsystem they have in other AGORA2 strains.

1. 6-phospho-beta-glucosidase, EC 3.2.1.86
   H2O + Salicin 6-phosphate => 2-(Hydroxymethyl)phenol + D-Glucose 6-phosphate  (cytoplasm)
   Genes: HMPREF9692_RS15160 or HMPREF9692_RS21570 or HMPREF9692_RS09345 or HMPREF9692_RS01915 or HMPREF9692_RS17025 or HMPREF9692_RS06265 or HMPREF9692_RS04555

2. alpha-D-Glucose 6-phosphate ketol-isomerase, EC 5.3.1.9
   D-Glucose 6-phosphate <=> beta-D-glucose 6-phosphate  (cytoplasm)
   Genes: HMPREF9692_RS23110

3. beta-D-Glucose 6-phosphate ketol-isomerase, EC 5.3.1.9
   beta-D-glucose 6-phosphate <=> D-Fructose 6-phosphate  (cytoplasm)
   Genes: HMPREF9692_RS23110

4. Phosphofructokinase, EC 2.7.1.11
   ATP + D-Fructose 6-phosphate => ADP + D-Fructose 1,6-bisphosphate + H+  (cytoplasm)
   Genes: 883123.3.3304_23.peg or 883123.3.898_22.peg or 883123.3.936_22.peg

5. Fructose-Bisphosphate Aldolase, EC 4.1.2.13
   D-Fructose 1,6-bisphosphate <=> Dihydroxyacetone phosphate + Glyceraldehyde 3-phosphate  (cytoplasm)
   Genes: 883123.3.1943_5.peg or 883123.3.2893_4.peg or 883123.3.4481_5.peg or 883123.3.5315_5.peg

6. Triose-Phosphate Isomerase, EC 5.3.1.1
   Dihydroxyacetone phosphate <=> Glyceraldehyde 3-phosphate  (cytoplasm)
   Genes: 883123.3.1227_45.peg or 883123.3.4306_45.peg

7. Glyceraldehyde-3-Phosphate Dehydrogenase, EC 1.2.1.12, 1.2.1.59
   Glyceraldehyde 3-phosphate + NAD+ + phosphate <=> 3-Phospho-D-glyceroyl phosphate + H+ + NADH  (cytoplasm)
   Genes: 883123.3.3996_11.peg or 883123.3.4035_11.peg or 883123.3.4248_11.peg

8. Acylphosphatase, EC 3.6.1.7
   3-Phospho-D-glyceroyl phosphate + H2O => 3-Phospho-D-glycerate + H+ + phosphate  (cytoplasm)
   Genes: HMPREF9692_RS14090

9. Phosphoglycerate Kinase, EC 2.7.2.3
   3-Phospho-D-glycerate + ATP <=> 3-Phospho-D-glyceroyl phosphate + ADP  (cytoplasm)
   Genes: 883123.3.1942_30.peg

10. Phosphoglycerate Mutase, EC 5.4.2.1, 5.4.2.11, 5.4.2.12
   D-Glycerate 2-phosphate <=> 3-Phospho-D-glycerate  (cytoplasm)
   Genes: 883123.3.1271_34.peg or 883123.3.275_33.peg or 883123.3.4779_33.peg

11. Fructose-Bisphosphatase, EC 3.1.3.11
   D-Fructose 1,6-bisphosphate + H2O => D-Fructose 6-phosphate + phosphate  (cytoplasm)
   Genes: 883123.3.1231_10.peg or 883123.3.510_8.peg

12. Glucose-6-Phosphate Isomerase, EC 5.3.1.9
   D-Glucose 6-phosphate <=> D-Fructose 6-phosphate  (cytoplasm)
   Genes: 883123.3.795_27.peg

13. Phosphoglucomutase, EC 5.4.2.2, 5.4.2.5, 5.4.2.8
   D-Glucose 1-phosphate <=> D-Glucose 6-phosphate  (cytoplasm)
   Genes: HMPREF9692_RS15955

14. Salicin 6 phosphate glucohydrolase, EC 3.2.1.86
   H2O + Salicin 6-phosphate => 2-(Hydroxymethyl)phenol + beta-D-glucose 6-phosphate  (cytoplasm)
   Genes: HMPREF9692_RS03565 or HMPREF9692_RS01915 or HMPREF9692_RS09345 or HMPREF9692_RS21570 or HMPREF9692_RS15160 or HMPREF9692_RS04555 or HMPREF9692_RS06265 or HMPREF9692_RS17025

15. Arbutin 6-phosphate glucohydrolase, EC 3.2.1.86
   Arbutin 6-phosphate + H2O => D-Glucose 6-phosphate + Hydroquinone  (cytoplasm)
   Genes: HMPREF9692_RS21570 or HMPREF9692_RS09345 or HMPREF9692_RS15160 or HMPREF9692_RS01915 or HMPREF9692_RS06265 or HMPREF9692_RS17025 or HMPREF9692_RS04555

16. Arbutin 6-phosphate glucohydrolase, EC 3.2.1.86
   Arbutin 6-phosphate + H2O => beta-D-glucose 6-phosphate + Hydroquinone  (cytoplasm)
   Genes: HMPREF9692_RS03565 or HMPREF9692_RS01915 or HMPREF9692_RS09345 or HMPREF9692_RS21570 or HMPREF9692_RS15160 or HMPREF9692_RS04555 or HMPREF9692_RS06265 or HMPREF9692_RS17025

17. alcohol dehydrogenase (ethanol), EC 1.1.1.1, 1.1.1.71
   Ethanol + NAD+ <=> Acetaldehyde + H+ + NADH  (cytoplasm)
   Genes: HMPREF9692_RS24810 or HMPREF9692_RS21345 or HMPREF9692_RS25955 or HMPREF9692_RS10050 or HMPREF9692_RS21665 or HMPREF9692_RS25155 or HMPREF9692_RS21675 or HMPREF9692_RS11140 or HMPREF9692_RS21385 or HMPREF9692_RS08380

18. Aldehyde Dehydrogenase (Acetaldehyde, NAD), EC 1.2.1.3, 1.2.1.5
   Acetaldehyde + H2O + NAD+ => Acetate + 2 H+ + NADH  (cytoplasm)
   Genes: HMPREF9692_RS01740 or HMPREF9692_RS03865

19. Acetyl Coenzyme A Synthetase, EC 6.2.1.1
   Acetate + ATP + CoA => Acetyl-CoA + AMP + Diphosphate  (cytoplasm)
   Genes: HMPREF9692_RS22810 or HMPREF9692_RS07130

20. pyruvate dehydrogenase (dihydrolipoamide) reversible, EC 2.3.1.12
   S-Acetyldihydrolipoamide + CoA <=> Acetyl-CoA + dihydrolipoamide  (cytoplasm)
   Genes: HMPREF9692_RS19685

21. pyruvate dehydrogenase (dihydrolipoamide dehydrogenase), EC 1.8.1.4
   dihydrolipoamide + NAD+ => H+ + lipoamide + NADH  (cytoplasm)
   Genes: HMPREF9692_RS19680 or HMPREF9692_RS21355 or HMPREF9692_RS19680 or HMPREF9692_RS27030

22. Thiamin diphosphate carboxylase
   Acetaldehyde + Thiamine diphosphate <=> Hydroxy ethyl Thiamin diphosphate  (cytoplasm)
   Genes: HMPREF9692_RS04970

23. aldehyde dehydrogenase D glyceraldehyde NAD
   D-Glyceraldehyde + H2O + NAD+ => D-glycerate + 2 H+ + NADH  (cytoplasm)
   Genes: HMPREF9692_RS03865 or HMPREF9692_RS01740

24. 6-phospho-beta-glucosidase, EC 3.2.1.86
   6-Phospho-beta-D-glucosyl-(1,4)-D-glucose + H2O => D-Glucose 6-phosphate + D-glucose  (cytoplasm)
   Genes: HMPREF9692_RS06265 or HMPREF9692_RS17025 or HMPREF9692_RS04555 or HMPREF9692_RS09345 or HMPREF9692_RS21570 or HMPREF9692_RS15160 or HMPREF9692_RS01915

25. aldose 1-epimerase (glucose), reversible, EC 5.1.3.3
   beta D-glucose <=> D-glucose  (cytoplasm)
   Genes: HMPREF9692_RS15565

26. Hexokinase (D-Glucose:ATP), EC 2.7.1.1, 2.7.1.2
   ATP + D-glucose => ADP + D-Glucose 6-phosphate + H+  (cytoplasm)
   Genes: HMPREF9692_RS04980 or HMPREF9692_RS23820

27. Enolase, EC 4.2.1.11
   D-Glycerate 2-phosphate <=> H2O + Phosphoenolpyruvate  (cytoplasm)
   Genes: 883123.3.2219_3.peg

28. Pyruvate Kinase, EC 2.7.1.40
   ADP + H+ + Phosphoenolpyruvate => ATP + Pyruvate  (cytoplasm)
   Genes: 883123.3.3124_36.peg or 883123.3.3339_36.peg

29. L-Lactate Dehydrogenase, EC 1.1.1.27
   L-lactate + NAD+ <=> H+ + NADH + Pyruvate  (cytoplasm)
   Genes: HMPREF9692_RS25535 or HMPREF9692_RS27060 or HMPREF9692_RS10070

30. phosphoenolpyruvate synthase, EC 2.7.9.2
   ATP + H2O + Pyruvate => AMP + 2 H+ + Phosphoenolpyruvate + phosphate  (cytoplasm)
   Genes: HMPREF9692_RS08560

31. fructose-1-phosphate kinase, EC 2.7.1.56
   ATP + D-Fructose 1-phosphate => ADP + D-Fructose 1,6-bisphosphate + H+  (cytoplasm)
   Genes: HMPREF9692_RS06095 and unknown gene

32. Glucose-1-phosphatase, irreversible
   D-Glucose 1-phosphate + H2O => D-glucose + phosphate  (cytoplasm)
   Genes: HMPREF9692_RS13715

33. glucose-1-phosphate adenylyltransferase, EC 2.7.7.27
   ATP + D-Glucose 1-phosphate + H+ => ADP alpha-D-glucoside(2-) + Diphosphate  (cytoplasm)
   Genes: HMPREF9692_RS26405 and unknown gene

34. ATPD-glucose 6-phosphotransferase, EC 2.7.1.1
   ATP + beta D-glucose => ADP + beta-D-glucose 6-phosphate + H+  (cytoplasm)
   Genes: HMPREF9692_RS23820 or HMPREF9692_RS04980

35. Phosphofructokinase, EC 2.7.1.11
   ATP + D-Tagatose 6-phosphate => ADP + H+ + D-Tagatose 1,6-biphosphate  (cytoplasm)
   Genes: (unknown gene and HMPREF9692_RS06095) or HMPREF9692_RS23850 or HMPREF9692_RS23665